One subsystem of 1747.94 (emmamglass/Bacterial_Pathogens_GENRE_Database), a genome-scale metabolic model of Cutibacterium acnes: 11 reactions and 23 genes.
The model file names no subsystems; reactions are grouped by the subsystem or pathway that their identifiers have in BiGG, VMH, KEGG or MetaCyc, so a group may be only a fragment of its pathway.
Gene identifiers with a prefix, such as pad:TIIST44_05125, appear to be sequence matches in KEGG and can belong to other species.

reaction | equation | compartment | EC | gene rule | PMID
CAT | 2 H2O2 => 2 H2O + O2 | cytosol | 1.11.1.21, 1.11.1.6 | pad:TIIST44_05125 | -
(3R)-3-Hydroxybutanoyl-CoA hydro-lyase | (R)-3-Hydroxybutanoyl-CoA <=> H2O + Crotonyl-CoA | cytosol | 4.2.1.55 | afw:Anae109_2677 | -
2-Keto-4-Hydroxyglutaric Aldolase | 4-Hydroxy-2-oxoglutarate <=> Glyoxalate + Pyruvate | cytosol | 4.1.3.16, 4.1.3.42 | pad:TIIST44_06570 or pad:TIIST44_03400 | -
Glycolate dehydrogenase (NAD) | NAD + Glycolate <=> NADH + Glyoxalate + H+ | cytosol | 1.1.1.26, 1.1.1.29, 1.1.99.14 | cacn:RN83_11560 or msd:MYSTI_05916 | -
Hydroxypyruvate Aldose-Ketose-Isomerase | Hydroxypyruvate <=> Tartronate semialdehyde | cytosol | 5.3.1.22 | nga:Ngar_c07090 | -
(2S)-ethylmalonyl-CoA epimerase | Ethylmalonyl-CoA <=> (2R)-ethylmalonyl-CoA | cytosol | 5.1.99.1 | pak:HMPREF0675_4166 | -
Phosphoglycolate Phosphatase, Glyoxysomal | 2-Phosphoglycolate + H2O => Phosphate + Glycolate | cytosol | 3.1.3.18 | cgy:CGLY_10085 | -
(S)-2-Hydroxy-Acid Oxidase | O2 + Glycolate => H2O2 + Glyoxalate | cytosol | 1.1.3.15 | dsa:Desal_2571 or pak:HMPREF0675_3844 | -
Formyltetrahydrofolate Hydrolase | H2O + 10-Formyltetrahydrofolate <=> Formate + H+ + Tetrahydrofolate | cytosol | 3.5.1.10 | pad:TIIST44_01515 | -
Nad+ Oxidoreductase | NAD + Formate => NADH + CO2 | cytosol | 1.17.1.9, 1.2.1.2 | dsf:UWK_01281 or pfla:Pflav_032410 or ttr:Tter_1538 | -
Aminomethyltransferase | NAD + Glycine + Tetrahydrofolate <=> NADH + CO2 + NH3 + 5-10-Methylenetetrahydrofolate | cytosol | 1.4.4.2, 1.8.1.4, 2.1.2.10 | halj:G9465_05670 or lbl:LBL_1389 or pad:TIIST44_09215 or pac:PPA1227 or pad:TIIST44_10725 or cacn:RN83_04285 or dru:Desru_3401 or pad:TIIST44_10730 | -

Genes: pad:TIIST44_05125, halj:G9465_05670, lbl:LBL_1389, pad:TIIST44_09215, pac:PPA1227, pad:TIIST44_10725, cacn:RN83_04285, dru:Desru_3401, pad:TIIST44_10730, dsf:UWK_01281, pfla:Pflav_032410, ttr:Tter_1538, afw:Anae109_2677, pad:TIIST44_06570, pad:TIIST44_03400, nga:Ngar_c07090, dsa:Desal_2571, pak:HMPREF0675_3844, pak:HMPREF0675_4166, cacn:RN83_11560, msd:MYSTI_05916, cgy:CGLY_10085, pad:TIIST44_01515

Subsystem: Glyoxylate and dicarboxylate metabolism